One subsystem of Generated by homology with MetaCyc database (JunGeng/Microbiota-D3), a genome-scale metabolic model of Bacteroides fragilis YCH46: 3 reactions and 3 genes.

reaction | equation | compartment | EC | gene rule | PMID
fumarase;fumarate hydratase;fumarase C;fumarase A;fumarase B | (S)-malate <-> fumarate + H2O | system | 4.2.1.2 | YP_097958.1 | -
malate dehydrogenase;malate dehydrogenase (NAD-linked);malate dehydrogenase (NAD) | (S)-malate + NAD+ <-> NADH + oxaloacetate + H+ | system | 1.1.1.37 | YP_101254.1 | -
phosphoenolpyruvate carboxykinase (ATP) | ATP + oxaloacetate -> ADP + CO2 + phosphoenolpyruvate | system | 4.1.1.49 | YP_101717.1 | -

Genes: YP_097958.1, YP_101717.1, YP_101254.1

Subsystem: superpathway of glyoxylate cycle and fatty acid degradation